Inositol phosphate metabolism in Pseudomonas putida LS46
Subsystem of AGORA2 Pseudomonas putida LS46, a genome-scale metabolic model of Pseudomonas putida LS46, version 2.01. It holds 3 reactions and 1 gene.
Reactions are grouped by the subsystem they have in other AGORA2 strains.

1. Myo-Inositol 1-Phosphatase (MI1PP), EC 3.1.3.25
   Water + 1D-myo-inositol 1-phosphate(2-) → myo-inositol + hydrogenphosphate  (cytoplasm)
   Genes: PPUTLS46_RS03950

2. Myo-Inositol 3-Phosphatase (MI3PP), EC 3.1.3.25
   Water + 1D-myo-inositol 3-phosphate(2-) → myo-inositol + hydrogenphosphate  (cytoplasm)
   Genes: PPUTLS46_RS03950

3. Myo-Inositol 4-Phosphatase (MI4PP), EC 3.1.3.25
   Water + 1D-myo-inositol 4-phosphate(2-) → myo-inositol + hydrogenphosphate  (cytoplasm)
   Genes: PPUTLS46_RS03950